Model Exported from COBRA Toolbox (duartetorreserick/Genome-scale_metabolic_reconstruction): chlorophyll cycle
Organism: an organism or community that the file does not name
6 reactions and 5 genes.
The model file names no subsystems; reactions are grouped by the subsystem or pathway that their identifiers have in BiGG, VMH, KEGG or MetaCyc, so a group may be only a fragment of its pathway.

1. 7-hydroxymethyl chlorophyll a reductase, EC 1.17.7.2
   2 H+ + 2 a reduced ferredoxin [iron-sulfur] cluster + 71-hydroxychlorophyll a => H2O + 2 an oxidized ferredoxin [iron-sulfur] cluster + chlorophyll a  (cytosol)
   Genes: G_PHVUL.007G238800

2. chlorophyllide-a:phytyl-diphosphate phytyltransferase, EC 2.5.1.62
   diphosphate + chlorophyll a => H+ + phytyl diphosphate + chlorophyllide a  (cytosol)
   Genes: G_PHVUL.008G096500

3. rxn11737
   H+ + NADPH + oxygen + chlorophyllide a => H2O + NADP+ + 71-hydroxychlorophyllide a  (cytosol)
   Genes: G_PHVUL.L001769 or G_PHVUL.008G161000 or G_PHVUL.008G167850

4. rxn11738
   H+ + NADPH + oxygen + 71-hydroxychlorophyllide a => H2O + NADP+ + 71-dihydroxychlorophyllide a  (cytosol)
   Genes: G_PHVUL.L001769 or G_PHVUL.008G161000 or G_PHVUL.008G167850

5. RXN-18400
   71-dihydroxychlorophyllide a => H2O + chlorophyllide b  (cytosol)

6. RXN-7674, EC 2.5.1.62
   2 H+ + chlorophyllide b + phytyl diphosphate => diphosphate + chlorophyll b  (cytosol)

Genes: G_PHVUL.007G238800, G_PHVUL.L001769, G_PHVUL.008G161000, G_PHVUL.008G167850, G_PHVUL.008G096500